Retinol metabolism in Shewanella sediminis (strain HAW-EB3)
Subsystem of Path2Models BMID000000140205, a genome-scale metabolic model of Shewanella sediminis (strain HAW-EB3). It holds 3 reactions and 5 genes.
The model assigns no subsystems; reactions are grouped by the KEGG pathway of their KEGG reaction, so a group may be only a fragment of its pathway. Arrows are two-way because the pipeline did not curate directions.

reaction | equation | compartment | EC | gene rule | PMID
MNXR4592_i: retinol:NAD+ oxidoreductase | H(+) + NADH(2-) + retinal ⇌ all-trans-retinol + NAD(+) | intracellular | 1.1.1.1, 1.1.1.105 | Ssed_2530 or Ssed_4227 | -
MNXR4593_i: retinol: NADP+ oxidoreductase | H(+) + retinal + NADPH ⇌ all-trans-retinol + NADP(+) | intracellular | 1.1.1.-, 1.1.1.105, 1.1.1.300 | Ssed_2530 or Ssed_4227 | -
MNXR6164_i: retinyl-palmitate palmitohydrolase | H2O + all-trans-retinyl palmitate ⇌ H(+) + palmitate + all-trans-retinol | intracellular | 3.1.1.-, 3.1.1.1, 3.1.1.13, 3.1.1.21, 3.1.1.3, 3.1.1.64 | MetaCyc_GH7Q_179_MONOMER or MetaCyc_GH7Q_2768_MONOMER or MetaCyc_GH7Q_4365_MONOMER | -

Genes: Ssed_2530, Ssed_4227, MetaCyc_GH7Q_179_MONOMER, MetaCyc_GH7Q_2768_MONOMER, MetaCyc_GH7Q_4365_MONOMER